Polysaccharide metabolism in an organism or community that the file does not name
Subsystem of iWV1213 (ModelSEED/ModelSEEDDatabase), a genome-scale metabolic model of an organism or community that the file does not name. It holds 45 reactions and 143 genes.

1. r162, EC 5.4.2.3
   N-acetyl-D-glucosamine 6-phosphate <-> N-acetyl-D-glucosamine 1-phosphate  (cytoplasm)
   Genes: MC175582

2. r163, EC 2.7.7.23
   UTP + N-acetyl-D-glucosamine 1-phosphate <-> diphosphate + UDP-N-acetyl-D-glucosamine  (cytoplasm)
   Genes: MC166031 or MC183757 or MC182291

3. r197, EC 2.4.1.16
   UDP-N-acetyl-D-glucosamine -> UDP + chitin  (cytoplasm)
   Genes: MC154997

4. r187, EC 3.2.1.14
   H2O + chitin -> chitobiose  (cytoplasm)
   Genes: MC134686 or MC189121

5. r185, EC 3.2.1.52
   H2O + chitobiose -> N-acetyl-D-glucosamine  (cytoplasm)
   Genes: MC128445 or MC153824 or MC109933

6. r190, EC 3.2.1.14
   H2O + chitin -> N-acetyl-D-glucosamine  (cytoplasm)
   Genes: MC134686 or MC140055 or MC189121

7. r200, EC 3.5.1.41
   H2O + chitin -> acetate + chitosan  (cytoplasm)
   Genes: MC23450 or MC121218 or MC131995 or MC133575 or MC113815 or MC79711 or MC162369 or MC156744

8. r164, EC 2.4.1.34
   UDP-glucose -> UDP + 1,3-beta-D-glucan  (cytoplasm)
   Genes: MC135619 or MC152798 or MC153484

9. r203, EC 3.2.1.39
   1,3-beta-D-glucan -> D-glucose  (cytoplasm)

10. r165, EC 2.4.1.34
   UDP-glucose -> UDP + 1,3-beta-D-glucan  (periplasm)
   Genes: MC135619 or MC152798 or MC153484

11. r166, EC 3.2.1.4
   cellulose -> 1,4-beta-D-glucan + cellobiose  (extracellular)
   Genes: MC104610 or MC114542 or MC153977 or MC156165 or MC134035 or MC148187 or MC108819 or MC150820 or MC155404 or MC85659 or MC76500 or MC154711 or MC154804

12. r167, EC 3.2.1.21
   cellobiose -> beta-D-glucose  (cytoplasm)
   Genes: MC153684 or MC33615 or MC142575 or MC38405

13. r168, EC 3.2.1.21
   1,4-beta-D-glucan -> beta-D-glucose  (cytoplasm)
   Genes: MC153684 or MC33615 or MC142575 or MC38405

14. r169, EC 2.4.1.-
   GDP-mannose -> mannan  (cytoplasm)
   Genes: MC189922

15. r170, EC 3.2.1.113, 3.2.1.24
   mannan -> D-mannose  (cytoplasm)
   Genes: MC142223 or MC118863 or MC149517 or MC106177 or MC80654 or MC117726 or MC86670

16. r172, EC 3.2.1.3
   starch -> alpha-D-glucose  (periplasm)
   Genes: MC151062 or MC156167

17. r173, EC 3.2.1.3
   starch -> alpha-D-glucose  (extracellular)
   Genes: MC156167

18. r174, EC 2.4.1.11
   UDP-glucose -> UDP + glycogenin  (cytoplasm)
   Genes: MC135380 or MC141196

19. r178, EC 2.4.1.18
   glycogenin -> starch  (cytoplasm)
   Genes: MC187168

20. r171, EC 3.2.1.3
   starch -> alpha-D-glucose  (cytoplasm)
   Genes: MC72222 or MC151062

21. r179, EC 2.4.1.1
   phosphate + starch -> alpha-D-glucose 1-phosphate + limited dextrin-[glycogen phosphorylase]  (cytoplasm)
   Genes: MC152756 or MC173013

22. r175, EC 2.7.7.27
   ATP + alpha-D-glucose 1-phosphate -> diphosphate + ADP-glucose  (cytoplasm)

23. r181, EC 2.4.1.25
   limited dextrin-[glycogen phosphorylase] -> beta-D-glucose  (cytoplasm)
   Genes: MC151060

24. r176, EC 2.4.1.21
   ADP-glucose -> ADP + glycogenin  (mitochondrion)
   Genes: MC113879 or MC116253

25. r177, EC 2.4.1.21
   ADP-glucose -> ADP + glycogenin  (peroxisome)
   Genes: MC113879

26. r180, EC 2.4.1.1
   starch + phosphate -> alpha-D-glucose 1-phosphate + limited dextrin-[glycogen phosphorylase]  (extracellular)
   Genes: MC161951

27. r182, EC 2.4.1.1
   phosphate + maltotetraose -> alpha-D-glucose 1-phosphate + maltotriose  (cytoplasm)
   Genes: MC152756 or MC173013

28. r184, EC 3.2.1.20
   H2O + maltotriose -> alpha-D-glucose + maltose  (cytoplasm)
   Genes: MC85502 or MC108925

29. r183, EC 3.2.1.20
   H2O + maltotriose -> alpha-D-glucose + maltose  (extracellular)
   Genes: MC43667

30. r193, EC 3.5.1.25
   H2O + N-acetyl-D-glucosamine 6-phosphate -> acetate + D-glucosamine 6-phosphate  (cytoplasm)
   Genes: MC143217 or MC161275

31. r194, EC 3.5.99.6
   H2O + D-glucosamine 6-phosphate -> D-fructose 6-phosphate + NH3  (cytoplasm)
   Genes: MC104699 or MC159264 or MC104746 or MC138271 or MC140107

32. r195, EC 2.7.1.1
   ATP + D-glucosamine -> ADP + D-glucosamine 6-phosphate  (cytoplasm)
   Genes: MC147817 or MC150013 or MC140988 or MC187228 or MC145185 or MC190995 or MC142800 or MC166544 or MC36356 or MC173434

33. r196, EC 2.7.1.1
   ATP + D-glucosamine -> ADP + D-glucosamine 6-phosphate  (periplasm)
   Genes: MC153099

34. r198, EC 2.4.1.16
   UDP-N-acetyl-D-glucosamine -> UDP + chitin  (periplasm)
   Genes: MC188342 or MC12920 or MC104542 or MC85917 or MC114562 or MC116409 or MC153241 or MC143338 or MC139938 or MC12948 or MC154996 or MC41661 or MC114551 or MC145794 or MC72427 or MC153118 or MC147829 or MC40808 or MC138564 or MC151786 or MC168848 or MC154471 or MC146431 or MC71463 or MC143643

35. r188, EC 3.2.1.14
   H2O + chitin -> chitobiose  (periplasm)
   Genes: MC143805

36. r191, EC 3.2.1.14
   H2O + chitin -> N-acetyl-D-glucosamine  (periplasm)
   Genes: MC143805

37. r199, EC 2.4.1.16
   UDP-N-acetyl-D-glucosamine -> chitin + UDP  (extracellular)
   Genes: MC40786 or MC119058

38. r189, EC 3.2.1.14
   H2O + chitin -> chitobiose  (extracellular)
   Genes: MC130546 or MC121587 or MC76555 or MC38698 or MC40585 or MC165846 or MC109857 or MC147080 or MC153793 or MC119251 or MC140055

39. r186, EC 3.2.1.52
   H2O + chitobiose -> N-acetyl-D-glucosamine  (extracellular)
   Genes: MC117999

40. r192, EC 3.2.1.14
   H2O + chitin -> N-acetyl-D-glucosamine  (extracellular)
   Genes: MC130546 or MC121587 or MC76555 or MC38698 or MC40585 or MC165846 or MC109857 or MC147080 or MC153793 or MC119251

41. r201, EC 3.5.1.41
   H2O + chitin -> acetate + chitosan  (extracellular)
   Genes: MC156744 or MC104376 or MC88516 or MC155735 or MC136560 or MC108697 or MC156362 or MC156314 or MC156315 or MC155947 or MC140466 or MC122340 or MC155780 or MC155566 or MC155048 or MC156062 or MC135734 or MC72854 or MC155630 or MC156524 or MC155262

42. r202, EC 3.2.1.132
   chitosan -> Glucosaminide  (extracellular)
   Genes: MC81074

43. r204, EC 3.2.1.58
   1,3-beta-D-glucan -> alpha-D-glucose  (extracellular)
   Genes: MC128967

44. r205, EC 2.3.1.157
   acetyl-CoA + alpha-D-glucosamine 1-phosphate -> coenzyme A + N-acetyl-D-glucosamine 1-phosphate  (cytoplasm)
   Genes: MC151501

45. r206, EC 3.2.1.15
   pectate -> D-galacturonate  (extracellular)
   Genes: MC181379

Genes: MC175582, MC166031, MC183757, MC182291, MC135619, MC152798, MC153484, MC104610, MC114542, MC153977, MC156165, MC134035, MC148187, MC108819, MC150820, MC155404, MC85659, MC76500, MC154711, MC154804, MC153684, MC33615, MC142575, MC38405, MC189922, MC142223, MC118863, MC149517, MC106177, MC80654, MC117726, MC86670, MC72222, MC151062, MC156167, MC135380, MC141196, MC113879, MC116253, MC187168, MC152756, MC173013, MC161951, MC151060, MC43667, MC85502, MC108925, MC128445, MC153824, MC109933, MC117999, MC134686, MC189121, MC143805, MC130546, MC121587, MC76555, MC38698, MC40585, MC165846, MC109857, MC147080, MC153793, MC119251, MC140055, MC143217, MC161275, MC104699, MC159264, MC104746, MC138271, MC140107, MC147817, MC150013, MC140988, MC187228, MC145185, MC190995, MC142800, MC166544, MC36356, MC173434, MC153099, MC154997, MC188342, MC12920, MC104542, MC85917, MC114562, MC116409, MC153241, MC143338, MC139938, MC12948, MC154996, MC41661, MC114551, MC145794, MC72427, MC153118, MC147829, MC40808, MC138564, MC151786, MC168848, MC154471, MC146431, MC71463, MC143643, MC40786, MC119058, MC23450, MC121218, MC131995, MC133575, MC113815, MC79711, MC162369, MC156744, MC104376, MC88516, MC155735, MC136560, MC108697, MC156362, MC156314, MC156315, MC155947, MC140466, MC122340, MC155780, MC155566, MC155048, MC156062, MC135734, MC72854, MC155630, MC156524, MC155262, MC81074, MC128967, MC151501, MC181379